One subsystem of AGORA2 Escherichia coli KTE86, a genome-scale metabolic model of Escherichia coli KTE86, version 2.01: 45 reactions and 73 genes.

1. 1-Pyrroline-4-hydroxy-2-carboxylate aminohydrolase (decyclizing), EC 3.5.4.22
   1-Pyrroline-4-hydroxy-2-carboxylate + H2O + H+ <-> 2,5-Dioxopentanoate + Ammonium  (cytosol)
   Genes: A1W5_RS20515
   MetaNetX MNXR93752

2. 5-deoxyadenosine nuclosidase
   5-Deoxyadenosine + H2O -> 5-deoxyribose + Adenine  (cytosol)

3. Trans-aconitate methyltransferase, EC 2.1.1.144
   trans-Aconitate + S-Adenosyl-L-methionine -> E-3-carboxy-2-pentenedioate 6-methyl ester + S-Adenosyl-L-homocysteine  (cytosol)
   Genes: A1W5_RS13045 or WP_001286543.1
   MetaNetX MNXR441

4. S-Adenosyl-L-methionine:[myelin-basic-protein]-arginine N-omega methyltransferase
   S-Adenosyl-L-methionine + [Myeline basic protein] L-arginine <-> S-Adenosyl-L-homocysteine + H+ + [Myeline basic protein] N(omega)-methyl-L-arginine  (cytosol)
   Genes: WP_000096035.1

5. acetylornithine transaminase, EC 2.6.1.11
   N(2)-acetyl-L-ornithine + 2-Oxoglutarate <-> 2-acetamido-5-oxopentanoate + L-glutamate  (cytosol)
   Genes: 1182691.3.4577_7.peg
   MetaNetX MNXR30610

6. glutamate 5-kinase, EC 2.7.2.11
   ATP + L-glutamate -> ADP + L-Glutamate 5-phosphate  (cytosol)
   Genes: 1182691.3.426.peg
   MetaNetX MNXR32778

7. Glutamate-5-semialdehyde dehydrogenase, reversible, EC 1.2.1.41
   L-Glutamate 5-phosphate + H+ + NADPH <-> L-Glutamate 5-semialdehyde + NADP+ + phosphate  (cytosol)
   Genes: 1182691.3.427.peg
   MetaNetX MNXR2454

8. ornithine transacetylase, EC 2.3.1.35
   N(2)-acetyl-L-ornithine + L-glutamate <-> N-acetyl-L-glutamate(2-) + Ornithine  (cytosol)
   Genes: 1182691.3.4576_17.peg
   MetaNetX MNXR32051

9. acetylglutamate kinase, EC 2.7.2.8
   N-acetyl-L-glutamate(2-) + ATP -> N-acetyl-L-gamma-glutamyl phosphate(3-) + ADP  (cytosol)
   Genes: (WP_001350264.1 or A1W5_RS00065) or (WP_001350264.1 or A1W5_RS00065)
   MetaNetX MNXR382

10. L-Arginine:glycine amidinotransferase
   4-Aminobutanoate + L-arginine <-> 4-Guanidinobutanoate + Ornithine  (cytosol)
   Genes: A1W5_RS22645 or A1W5_RS18510 or A1W5_RS08235 or A1W5_RS00125

11. 4-Guanidinobutanoate amidinohydrolase
   4-Guanidinobutanoate + H2O <-> 4-Aminobutanoate + Urea  (cytosol)
   Genes: A1W5_RS20790 or WP_001350211.1

12. Adenosylmethionine Decarboxylase, EC 4.1.1.50
   S-Adenosyl-L-methionine + H+ -> S-Adenosylmethioninamine + CO2  (cytosol)
   Genes: A1W5_RS22085
   Rhea 15984; KEGG R00178; MetaNetX MNXR95455

13. allophanate hydrolase, EC 3.5.1.54
   Allophanate + H2O + 3 H+ -> 2 CO2 + 2 Ammonium  (cytosol)
   Genes: A1W5_RS19020 and A1W5_RS19025
   MetaNetX MNXR81667

14. amidase, EC 3.5.1.4
   4-Guanidinobutanamide + H2O -> 4-Guanidinobutanoate + Ammonium  (cytosol)
   Genes: A1W5_RS21470
   MetaNetX MNXR81677

15. amidase, EC 3.5.1.4
   H2O + 2-Phenylacetamide -> Ammonium + phenylacetate  (cytosol)
   Genes: A1W5_RS21470
   MetaNetX MNXR81678

16. amidase, EC 3.5.1.4
   Acetamide + H2O -> Acetate + Ammonium  (cytosol)
   Genes: A1W5_RS21470
   MetaNetX MNXR81680

17. amidase, EC 3.5.1.4
   Acrylamide + H2O -> acrylate + Ammonium  (cytosol)
   Genes: A1W5_RS21470
   MetaNetX MNXR81681

18. Arginine deiminase, EC 3.5.3.6
   L-arginine + H2O -> L-citrulline + Ammonium  (cytosol)
   Genes: (WP_001346533.1 or A1W5_RS15905) or (A1W5_RS15905 or WP_001346533.1)
   MetaNetX MNXR81722

19. arginine decarboxylase, EC 4.1.1.19
   L-arginine + H+ -> agmatinium(2+) + CO2  (cytosol)
   Genes: A1W5_RS16565 or A1W5_RS05845 or (WP_000978629.1 or WP_001295380.1)
   MetaNetX MNXR778

20. agmatinase, EC 3.5.3.11
   agmatinium(2+) + H2O -> Putrescine + Urea  (cytosol)
   Genes: A1W5_RS05855 or WP_000105562.1
   MetaNetX MNXR558

21. Spermidine:putrescine 4-aminobutyltransferase
   Putrescine + Spermidine <-> trimethylenediaminium + Homospermidine  (cytosol)
   Genes: A1W5_RS00185 or WP_000197201.1

22. Putrescine:putrescine 4-aminobutyltransferase (ammonia-forming)
   2 Putrescine <-> Homospermidine + Ammonium  (cytosol)
   Genes: A1W5_RS00185 or WP_000197201.1

23. Putrescine Transaminase, EC 2.6.1.29
   2-Oxoglutarate + Putrescine -> 4-Aminobutanal + L-glutamate  (cytosol)
   Genes: A1W5_RS04505 or WP_001297164.1
   MetaNetX MNXR32288

24. Arginine racemase
   L-arginine <-> D-arginine  (cytosol)
   Genes: A1W5_RS08710 or A1W5_RS00615

25. Arginine succinyltransferase, EC 2.3.1.109
   L-arginine + Succinyl-CoA -> CoA + H+ + N2-Succinyl-L-arginine  (cytosol)
   Genes: A1W5_RS11980 or WP_000989438.1
   MetaNetX MNXR879

26. Succinylarginine dihydrolase, EC 2.6.1.69
   2 H2O + 2 H+ + N2-Succinyl-L-arginine -> CO2 + 2 Ammonium + N2-Succinyl-L-ornithine  (cytosol)
   Genes: (A1W5_RS11990 or WP_000994961.1) or (WP_001346533.1 or A1W5_RS15905)
   MetaNetX MNXR84149

27. Succinylornithine transaminase, EC 2.6.1.81
   2-Oxoglutarate + N2-Succinyl-L-ornithine -> L-glutamate + N2-Succinyl-L-glutamate 5-semialdehyde  (cytosol)
   Genes: A1W5_RS11975
   MetaNetX MNXR32423

28. Succinylglutamic semialdehyde dehydrogenase, EC 1.2.1.71
   H2O + NAD+ + N2-Succinyl-L-glutamate 5-semialdehyde -> 2 H+ + NADH + N2-Succinyl-L-glutamate  (cytosol)
   Genes: A1W5_RS11985
   MetaNetX MNXR4831

29. Succinylglutamate desuccinylase, EC 3.5.1.96
   H2O + N2-Succinyl-L-glutamate -> L-glutamate + Succinate  (cytosol)
   Genes: (A1W5_RS11995 or WP_000368525.1) or (WP_000368525.1 or A1W5_RS11995)
   MetaNetX MNXR32394

30. Carbamate kinase, EC 2.7.2.2
   ATP + CO2 + Ammonium <-> ADP + Carbamoyl phosphate + 2 H+  (cytosol)
   Genes: WP_000855373.1 or A1W5_RS15910 or WP_000661659.1 or WP_000428627.1 or A1W5_RS00745 or A1W5_RS20845 or WP_000037984.1 or WP_000240545.1 or A1W5_RS20055
   MetaNetX MNXR81878

31. N-acetylornithine carbamoyltransferase, EC 2.1.3.9
   N(2)-acetyl-L-ornithine + Carbamoyl phosphate -> N-Acetyl-L-citrulline + phosphate  (cytosol)
   Genes: A1W5_RS08230 or A1W5_RS05865 or WP_001088083.1 or WP_000087284.1 or WP_000098601.1 or A1W5_RS00770
   MetaNetX MNXR8742

32. Creatinine iminohydrolase
   creatinine + H2O + H+ <-> N-Methylhydantoin + Ammonium  (cytosol)
   Genes: A1W5_RS13900 or WP_001176294.1

33. L-Erythro-4-Hydroxyglutamate:2-Oxoglutarate Aminotransferase, EC 2.6.1.1
   2-Oxoglutarate + erythro-4-hydroxy-L-glutamate(1-) -> 4-hydroxy-2-oxoglutarate(2-) + L-glutamate  (cytosol)
   Genes: A1W5_RS21080 or WP_000462681.1 or A1W5_RS17985
   MetaNetX MNXR33771

34. 2-dehydro-3-deoxy-phosphogluconate aldolase, EC 4.1.2.14
   4-hydroxy-2-oxoglutarate(2-) <-> glyoxylate + Pyruvate  (cytosol)
   Genes: (A1W5_RS11510 and A1W5_RS11510) or A1W5_RS11510
   MetaNetX MNXR1487

35. gamma-glutamyl-gamma aminobutyric acid dehydrogenase, EC 1.2.1.-
   gamma-glutamyl-gamma-butyraldehyde + H2O + NADP+ <-> gamma-glutamyl-gamma aminobutyric acid + 2 H+ + NADPH  (cytosol)
   Genes: WP_000799949.1 or WP_001289178.1 or A1W5_RS02770
   MetaNetX MNXR2598

36. Gamma-glutamyl-gamma aminobutyric acid dehydrogenase, NAD, EC 1.2.1.-
   gamma-glutamyl-gamma-butyraldehyde + H2O + NAD+ <-> gamma-glutamyl-gamma aminobutyric acid + 2 H+ + NADH  (cytosol)
   Genes: WP_000799949.1 or WP_001289178.1 or A1W5_RS02770
   MetaNetX MNXR85589

37. methylthioadenosine nucleosidase, EC 3.2.2.16
   5-Methylthioadenosine + H2O -> 5-Methylthio-D-ribose + Adenine  (cytosol)
   Genes: A1W5_RS21890 and A1W5_RS21890
   MetaNetX MNXR3638

38. L-ProlineNADP+ 5-oxidoreductase, EC 1.5.1.2
   NADP+ + L-proline <-> 1-Pyrroline-5-carboxylate + 2 H+ + NADPH  (cytosol)
   Genes: WP_001298540.1 or A1W5_RS20650
   MetaNetX MNXR7299

39. L-ProlineNAD+ 5-Oxidoreductase, EC 1.5.1.2, 1.5.99.8
   NAD+ + L-proline -> 1-Pyrroline-5-carboxylate + 2 H+ + NADH  (cytosol)
   Genes: WP_001298540.1 or A1W5_RS20650
   Rhea 14108; KEGG R01248; MetaNetX MNXR102303

40. Proline Dehydrogenase, EC 1.5.-.-, 1.5.99.8
   FAD + L-proline -> 1-Pyrroline-5-carboxylate + FADH2 + H+  (cytosol)
   Genes: A1W5_RS17635
   KEGG R10507; MetaNetX MNXR103187

41. Proline dehydrogenase (trans-4-Hydroxy-L-proline), EC 1.5.99.8
   trans-4-hydroxy-L-proline + FAD <-> L-1-Pyrroline-3-hydroxy-5-carboxylate + FADH2 + H+  (cytosol)
   Genes: A1W5_RS17635
   MetaNetX MNXR85051

42. Glutathionylspermidine amidase, EC 3.5.1.78
   Glutathionylspermidine + H2O -> Reduced glutathione + Spermidine  (cytosol)
   Genes: A1W5_RS04970
   MetaNetX MNXR2822

43. Glutathionylspermidine synthetase, EC 6.3.1.8
   ATP + Reduced glutathione + Spermidine -> ADP + Glutathionylspermidine + H+ + phosphate  (cytosol)
   Genes: A1W5_RS04970
   MetaNetX MNXR2823

44. Spermidine acetyltransferase, EC 2.3.1.57
   Acetyl-CoA + Spermidine -> N(1)-acetylspermidinium(2+) + CoA + H+  (cytosol)
   Genes: A1W5_RS12890 or WP_001138584.1
   MetaNetX MNXR104491

45. Spermidine acetyltransferase (N8), EC 2.3.1.57, 2.6.1.29
   Acetyl-CoA + Spermidine -> CoA + H+ + N(8)-acetylspermidinium(2+)  (cytosol)
   Genes: A1W5_RS12890 or WP_001138584.1
   MetaNetX MNXR104492

Subsystem: Arginine and proline metabolism